AGORA2 Escherichia coli H263: Purine catabolism
Organism: Escherichia coli H263
17 reactions and 28 genes.

reaction | equation | compartment | EC | gene rule | PMID
5AIZCDC: 5aizc decarboxylase | 5-amino-1-(5-phospho-D-ribosyl)imidazole-4-carboxylate + H+ => 5-amino-1-(5-phospho-D-ribosyl)imidazole + CO2 | cytosol | 4.1.1.21 | (ERLG_RS22665 and ERLG_RS22660) or ERLG_RS22665 or ERLG_RS22660 | -
5HISAH: 5-Hydroxyisourate amidohydrolase | 5-Hydroxyisourate + H2O <=> 5-Hydroxy-2-oxo-4-ureido-2,5-dihydro-1H-imidazole-5-carboxylate + H+ | cytosol | - | WP_000126545.1 or ERLG_RS20295 | -
ADA: Adenosine Deaminase | Adenosine + H2O + H+ => Inosine + Ammonium | cytosol | 3.5.4.4 | ERLG_RS14120 or WP_000567511.1 | -
PUNP5: Purine-Nucleoside Phosphorylase (Inosine) | Inosine + phosphate <=> Hypoxanthine + alpha-D-Ribose 1-phosphate | cytosol | 2.4.2.1, 2.4.2.15 | ERLG_RS07620 or ERLG_RS10080 or (WP_000224879.1 or WP_000283878.1) | -
PUNP6: Purine-Nucleoside Phosphorylase (Deoxyinosine) | Deoxyinosine + phosphate <=> 2-Deoxy-D-ribose 1-phosphate + Hypoxanthine | cytosol | 2.4.2.1, 2.4.2.4 | ERLG_RS07620 or ERLG_RS10080 or (WP_000283878.1 or WP_000224879.1) | -
PUNP2: Purine-Nucleoside Phosphorylase (Deoxyadenosine) | 2-deoxyadenosine + phosphate <=> 2-Deoxy-D-ribose 1-phosphate + Adenine | cytosol | 2.4.2.1 | ERLG_RS07620 or ERLG_RS10080 or (WP_000283878.1 or WP_000224879.1) | -
PUNP4: Purine-Nucleoside Phosphorylase (Deoxyguanosine) | Deoxyguanosine + phosphate <=> 2-Deoxy-D-ribose 1-phosphate + Guanine | cytosol | 2.4.2.1, 2.4.2.4 | ERLG_RS07620 or ERLG_RS10080 or (WP_000224879.1 or WP_000283878.1) | -
GUAD: Guanine Deaminase | Guanine + H2O + H+ => Ammonium + Xanthine | cytosol | 3.5.4.3 | (WP_001296347.1 or ERLG_RS17070) or (WP_000567511.1 or ERLG_RS14120) | -
XPPTr: Xanthine phosphoribosyltransferase, reversible | Diphosphate + Xanthosine 5-phosphate <=> 5-Phospho-alpha-D-ribose 1-diphosphate + Xanthine | cytosol | 2.4.2.22, 2.4.2.8 | ERLG_RS06910 or ERLG_RS23820 or WP_001291988.1 | -
r0502: Xanthine:NAD+ Oxidoreductase | H2O + NAD+ + Xanthine => H+ + NADH + Urate | cytosol | 1.17.1.4 | ERLG_RS16985 and ERLG_RS16995 and ERLG_RS16990 | -
PUNP3: Purine-Nucleoside Phosphorylase (Guanosine) | Guanosine + phosphate <=> Guanine + alpha-D-Ribose 1-phosphate | cytosol | 2.4.2.1, 2.4.2.15 | ERLG_RS07620 or ERLG_RS10080 or (WP_000283878.1 or WP_000224879.1) | -
PNSDOPRT: Purine nucleoside:orthophosphate ribosyltransferase | Nebularine + phosphate <=> Purine + alpha-D-Ribose 1-phosphate | cytosol | - | WP_000283878.1 or WP_000224879.1 | -
ADNUC: adenosine hydrolase | Adenosine + H2O => Adenine + D-ribose | cytosol | 3.2.2.8 | ERLG_RS11185 or ERLG_RS07400 | -
ALLTN: allantoinase | Allantoin + H2O => allantoate + H+ | cytosol | 3.5.2.5 | ERLG_RS22715 | -
NTD11: 5-Nucleotidase (IMP) | H2O + IMP => Inosine + phosphate | cytosol | 3.1.3.5, 3.1.3.99 | ERLG_RS03135 or ERLG_RS03120 or ERLG_RS03125 or ERLG_RS22875 | -
URDGLYCD: ureidoglycolate dehydrogenase | NAD+ + (-)-Ureidoglycolate => H+ + NADH + Oxalureate | cytosol | 1.1.1.154 | (WP_000214536.1 or WP_000703882.1 or ERLG_RS22690) or (WP_000214536.1 or WP_000703882.1 or ERLG_RS22690) | -
URDGLYCR: (S)-urdglyc[c]:nad[c]P+ oxidoreductase | NADP+ + (-)-Ureidoglycolate <=> H+ + NADPH + Oxalureate | cytosol | 1.1.1.154 | (ERLG_RS22690 or WP_000703882.1 or WP_000214536.1) or (WP_000703882.1 or ERLG_RS22690 or WP_000214536.1) | -

Genes: ERLG_RS22665, ERLG_RS22660, WP_000126545.1, ERLG_RS20295, ERLG_RS14120, WP_000567511.1, ERLG_RS11185, ERLG_RS07400, ERLG_RS22715, WP_001296347.1, ERLG_RS17070, ERLG_RS03135, ERLG_RS03120, ERLG_RS03125, ERLG_RS22875, WP_000283878.1, WP_000224879.1, ERLG_RS07620, ERLG_RS10080, WP_000214536.1, WP_000703882.1, ERLG_RS22690, ERLG_RS06910, ERLG_RS23820, WP_001291988.1, ERLG_RS16985, ERLG_RS16995, ERLG_RS16990